One subsystem of AGORA2 Mycobacterium abscessus M156, a genome-scale metabolic model of Mycobacterium abscessus M156, version 2.01: 23 reactions and 33 genes.
Reactions are grouped by the subsystem they have in other AGORA2 strains.

1. aconitase (half-reaction A, Citrate hydro-lyase), EC 4.2.1.3
   Citrate <=> cis-Aconitate + H2O  (cytoplasm)
   Genes: Y1S_RS0109655 and unknown gene
   MetaNetX MNXR443

2. aconitase (half-reaction B, Isocitrate hydro-lyase), EC 4.2.1.3
   cis-Aconitate + H2O <=> Isocitrate  (cytoplasm)
   Genes: unknown gene and Y1S_RS0109655
   MetaNetX MNXR30609

3. Isocitrate Dehydrogenase (NADP), EC 1.1.1.42
   Isocitrate + NADP+ => 2-Oxoglutarate + CO2 + NADPH  (cytoplasm)
   Genes: 1185414.3.2469_10.peg or 1185414.3.2469_10.peg

4. 2-oxoglutarate synthase (rev), EC 1.2.7.3
   CO2 + Reduced ferredoxin + Succinyl-CoA <=> 2-Oxoglutarate + CoA + Oxidized ferredoxin + H+  (cytoplasm)
   Genes: 1185414.3.1505_15.peg or 1185414.3.1506_14.peg
   MetaNetX MNXR84838

5. 2-oxoglutarate dehydrogenase, EC 1.2.4.2
   2-Oxoglutarate + H+ + Thiamine diphosphate => 3-Carboxy-1-hydroxypropyl-ThPP + CO2  (cytoplasm)
   Genes: 1185414.3.1716_11.peg
   MetaNetX MNXR70375

6. 3-Carboxy-1-hydroxypropyl-ThPP:lipoamide, EC 1.2.4.2
   3-Carboxy-1-hydroxypropyl-ThPP + lipoamide <=> S-Succinyldihydrolipoamide + Thiamine diphosphate  (cytoplasm)
   Genes: 1185414.3.1716_11.peg
   MetaNetX MNXR79613

7. Isocitrate lyase, EC 4.1.3.1
   Isocitrate => glyoxylate + Succinate  (cytoplasm)
   Genes: 1185414.3.891_41.peg
   MetaNetX MNXR31733

8. succinate dehydrogenase
   FAD + Succinate => FADH2 + Fumarate  (cytoplasm)
   Genes: Y1S_RS0112395 or Y1S_RS0112390 or ((Y1S_RS0112380 or Y1S_RS0121370 or Y1S_RS0100345) and (Y1S_RS0121375 or Y1S_RS0112385 or Y1S_RS0100340) and unknown gene)

9. fumarate reductase, EC 1.3.99.1
   Fumarate + Menaquinol 8 => Menaquinone 8 + Succinate  (cytoplasm)
   Genes: 1185414.3.2478_23.peg or 1185414.3.2479_22.peg or 1185414.3.4273_22.peg or 1185414.3.67_22.peg or 1185414.3.68_23.peg
   MetaNetX MNXR26704

10. Malate dehydrogenase (menaquinone 8 as acceptor), EC 1.1.5.4
   L-malate + Menaquinone 8 => Menaquinol 8 + Oxaloacetate  (cytoplasm)
   Genes: 1185414.3.1989_40.peg or 1185414.3.3633_40.peg
   MetaNetX MNXR26688

11. Oxaloacetate synthase, reversible, EC 2.3.3.1, 2.3.3.3, 4.1.3.7
   Citrate + CoA + H+ <=> Acetyl-CoA + H2O + Oxaloacetate  (cytoplasm)
   Genes: 1185414.3.3073.peg or 1185414.3.3085.peg
   MetaNetX MNXR1298

12. phosphoenolpyruvate carboxykinase, EC 4.1.1.49
   ATP + Oxaloacetate <=> ADP + CO2 + Phosphoenolpyruvate  (cytoplasm)
   MetaNetX MNXR4383

13. succinate dehydrogenase (irreversible) (menaquinone8)
   Menaquinone 8 + Succinate => Fumarate + Menaquinol 8  (cytoplasm)
   Genes: 1185414.3.2480_33.peg or 1185414.3.2481_29.peg or 1185414.3.4272_28.peg or 1185414.3.4274_30.peg

14. fumarate reductase, EC 1.3.99.1
   2-Demethylmenaquinol 8 + Fumarate => 2-Demethylmenaquinone 8 + Succinate  (cytoplasm)
   Genes: 1185414.3.2478_23.peg or 1185414.3.2479_22.peg or 1185414.3.4273_22.peg or 1185414.3.67_22.peg or 1185414.3.68_23.peg
   MetaNetX MNXR69006

15. succinate dehydrogenase (irreversible), EC 1.3.5.2
   Ubiquinone-8 + Succinate => Fumarate + Ubiquinol-8  (cytoplasm)
   Genes: 1185414.3.2480_33.peg or 1185414.3.2481_29.peg or 1185414.3.4272_28.peg or 1185414.3.4274_30.peg
   MetaNetX MNXR69008

16. fumarate reductase, EC 1.3.99.1
   Fumarate + Ubiquinol-8 => Ubiquinone-8 + Succinate  (cytoplasm)

17. succinyl-CoA synthetase (ADP-forming), EC 6.2.1.5
   ATP + CoA + Succinate <=> ADP + phosphate + Succinyl-CoA  (cytoplasm)
   Genes: 1185414.3.4613_21.peg or 1185414.3.4614_20.peg
   MetaNetX MNXR4958

18. succinyl-CoA:enzyme N6-(dihydrolipoyl)lysine S-succinyltransferase, irreversible
   dihydrolipoamide + Succinyl-CoA => S-Succinyldihydrolipoamide + CoA  (cytoplasm)
   Genes: 1185414.3.1716_11.peg

19. Fumarase, EC 4.2.1.2
   Fumarate + H2O <=> L-malate  (cytoplasm)
   Genes: 1185414.3.519_36.peg
   Rhea 12463; KEGG R01082; MetaNetX MNXR99705

20. (S)-Malate:FAD oxidoreductase, irreversible
   FAD + L-malate => FADH2 + Oxaloacetate  (cytoplasm)
   Genes: Y1S_RS0109890 or Y1S_RS0118190

21. Malate dehydrogenase (ubiquinone 8 as acceptor), EC 1.1.5.4
   L-malate + Ubiquinone-8 => Oxaloacetate + Ubiquinol-8  (cytoplasm)
   Genes: 1185414.3.1989_40.peg or 1185414.3.3633_40.peg
   MetaNetX MNXR69427

22. malic enzyme (NAD), EC 1.1.1.38
   L-malate + NAD+ => CO2 + NADH + Pyruvate  (cytoplasm)
   Genes: Y1S_RS0108585
   MetaNetX MNXR3470

23. succinate dehyrdogenase, EC 1.3.99.1
   FADH2 + Ubiquinone-8 <=> FAD + Ubiquinol-8  (cytoplasm)
   Genes: ((Y1S_RS0112380 or Y1S_RS0121370 or Y1S_RS0100345) and (Y1S_RS0100340 or Y1S_RS0112385 or Y1S_RS0121375)) or Y1S_RS0112395 or Y1S_RS0112390
   MetaNetX MNXR84240

Genes: 1185414.3.1716_11.peg, Y1S_RS0109655, 1185414.3.2478_23.peg, 1185414.3.2479_22.peg, 1185414.3.4273_22.peg, 1185414.3.67_22.peg, 1185414.3.68_23.peg, 1185414.3.519_36.peg, 1185414.3.2469_10.peg, 1185414.3.891_41.peg, Y1S_RS0109890, Y1S_RS0118190, 1185414.3.1989_40.peg, 1185414.3.3633_40.peg, Y1S_RS0108585, 1185414.3.3073.peg, 1185414.3.3085.peg, 1185414.3.1505_15.peg, 1185414.3.1506_14.peg, Y1S_RS0112395, Y1S_RS0112390, Y1S_RS0112380, Y1S_RS0121370, Y1S_RS0100345, Y1S_RS0121375, Y1S_RS0112385, Y1S_RS0100340, 1185414.3.2480_33.peg, 1185414.3.2481_29.peg, 1185414.3.4272_28.peg, 1185414.3.4274_30.peg, 1185414.3.4613_21.peg, 1185414.3.4614_20.peg

Subsystem: Citric acid cycle